One subsystem of Lactobacillus plantarum strain Nizo2535 (Tjmoutinho/Lactobacillus), a genome-scale metabolic model of Lactiplantibacillus plantarum: 3 reactions and 1 gene.
The model file names no subsystems; reactions are grouped by the subsystem or pathway that their identifiers have in BiGG, VMH, KEGG or MetaCyc, so a group may be only a fragment of its pathway.

1. rxn07875, EC 1.2.1.-, 1.2.1.86
   H2O + NAD + Geranial ⇌ NADH + 2 H+ + Geranic acid  (cytosol)
   Genes: 1590_._207_._peg_._1416

2. rxn07876, EC 1.2.1.-
   H2O + NAD + (R)-(+)-Citronellal ⇌ NADH + 2 H+ + Citronellate  (cytosol)
   Genes: 1590_._207_._peg_._1416

3. rxn07885, EC 1.2.1.-
   H2O + NAD + (S)-(-)-Citronellal ⇌ NADH + 2 H+ + Citronellate  (cytosol)
   Genes: 1590_._207_._peg_._1416

Subsystem: Geraniol degradation